Lactobacillus sp. HMSC24D01 (Tjmoutinho/Lactobacillus): Glyoxylate and dicarboxylate metabolism
Organism: Lactobacillus sp. HMSC24D01
5 reactions and 5 genes.
The model file names no subsystems; reactions are grouped by the subsystem or pathway that their identifiers have in BiGG, VMH, KEGG or MetaCyc, so a group may be only a fragment of its pathway.

reaction | equation | compartment | EC | gene rule | PMID
(R,R)-tartrate hydro-lyase (oxaloacetate-forming) | Tartrate -> H2O + Oxaloacetate | cytosol | 4.2.1.32 | 1581062_._3_._peg_._253 or 1581062_._3_._peg_._252 | -
Glycolate:NADP+ oxidoreductase | NADP + Glycolate <-> NADPH + Glyoxalate + H+ | cytosol | 1.1.1.26, 1.1.1.79 | 1581062_._3_._peg_._1051 and 1581062_._3_._peg_._1051 | -
Glycolate:NAD+ oxidoreductase | NAD + Glycolate <-> NADH + Glyoxalate + H+ | cytosol | 1.1.1.26, 1.1.1.29, 1.1.99.14 | (1581062_._3_._peg_._1051 and 1581062_._3_._peg_._1051) or 1581062_._3_._peg_._1051 | -
glycine synthase | NAD + Glycine + Tetrahydrofolate <-> NADH + CO2 + NH3 + 5-10-Methylenetetrahydrofolate | cytosol | 1.4.4.2, 1.8.1.4, 2.1.2.10 | 1581062_._3_._peg_._1500 | -
hydroxypyruvate carboxy-lyase (glycolaldehyde-forming) | H+ + Hydroxypyruvate <-> CO2 + Glycolaldehyde | cytosol | 4.1.1.40 | 1581062_._3_._peg_._1444 | -